Benzoxazinoid biosynthesis in Acinetobacter baumannii (strain SDF)
Subsystem of Path2Models BMID000000140661, a genome-scale metabolic model of Acinetobacter baumannii (strain SDF). It holds 1 reaction and 2 genes.
The model assigns no subsystems; reactions are grouped by the KEGG pathway of their KEGG reaction, so a group may be only a fragment of its pathway. Arrows are two-way because the pipeline did not curate directions.

- indole + D-glyceraldehyde 3-phosphate <-> (1S,2R)-1-C-(indol-3-yl)glycerol 3-phosphate(2-) in the intracellular. (1S,2R)-1-C-(indol-3-yl)glycerol 3-phosphate D-glyceraldehyde-3-phosphate-lyase (EC 4.1.2.8, 4.2.1.20), encoded by ABSDF0573 or MetaCyc_GCL9_3714_MONOMER.